C_acetobutylicum (DriesClose/Validation-PaRMMoSaHN): allopregnanolone biosynthesis
Organism: an organism or community that the file does not name
9 reactions and 1 gene.

reaction | equation | compartment | EC | gene rule | PMID
Androsterone:NAD+ oxidoreductase | NAD + Androsterone <=> H+ + NADH + Androstanedione | cytosol | 1.1.1.213 | BCPNCO_10105 | -
Androsterone:NADP+ oxidoreductase | NADP + Androsterone <=> H+ + NADPH + Androstanedione | cytosol | 1.1.1.213 | BCPNCO_10105 | -
3alpha,7alpha-Dihydroxy-5beta-cholestane:NAD+ oxidoreductase (B-specific) | NAD + 5beta-Cholestane-3alpha,7alpha-diol <=> H+ + NADH + 7alpha-Hydroxy-5beta-cholestan-3-one | cytosol | 1.1.1.213 | BCPNCO_10105 | -
3alpha,7alpha-Dihydroxy-5beta-cholestane:NADP+ oxidoreductase (B-specific) | NADP + 5beta-Cholestane-3alpha,7alpha-diol <=> H+ + NADPH + 7alpha-Hydroxy-5beta-cholestan-3-one | cytosol | 1.1.1.213 | BCPNCO_10105 | -
3alpha,7alpha,12alpha-Trihydroxy-5beta-cholestane:NAD+ oxidoreductase (B-specific) | NAD + 3alpha,7alpha,12alpha-Trihydroxycoprostane <=> H+ + NADH + 7alpha,12alpha-Dihydroxy-5beta-cholestan-3-one | cytosol | 1.1.1.213 | BCPNCO_10105 | -
3alpha,7alpha,12alpha-Trihydroxy-5beta-cholestane:NADP+ oxidoreductase (B-specific) | NADP + 3alpha,7alpha,12alpha-Trihydroxycoprostane <=> H+ + NADPH + 7alpha,12alpha-Dihydroxy-5beta-cholestan-3-one | cytosol | 1.1.1.213 | BCPNCO_10105 | -
3alpha-hydroxy-5alpha-pregnan-20-one:NADP+ 3-oxidoreductase(A-specific) | H+ + NADPH + 5alpha-Pregnane-3,20-dione <=> NADP + 3-alpha-OH DHP | cytosol | 1.1.1.213 | BCPNCO_10105 | -
3alpha,21-dihydroxy-5alpha-pregnan-20-one:NADP+ 3-oxidoreductase(A-specific) | H+ + NADPH + Allopregnane-21-ol-3,20-dione <=> NADP + 5-alpha-THDOC | cytosol | 1.1.1.213 | BCPNCO_10105 | -
5alpha-pregnane-3alpha,20alpha-diol:NADP+ oxidoreductase(A-specific) | H+ + NADPH + Allopregnan-20alpha-ol-3-one <=> NADP + Allopregnane-3alpha,20alpha-diol | cytosol | 1.1.1.213 | BCPNCO_10105 | -